One subsystem of eciML1515_PRESTO (HanhanXioyoge/ECOMAP), a genome-scale metabolic model of Escherichia coli str. K-12 substr. MG1655: 12 reactions and 9 genes.
The model file names no subsystems; reactions are grouped by the subsystem or pathway that their identifiers have in BiGG, VMH, KEGG or MetaCyc, so a group may be only a fragment of its pathway.

1. ATP phosphoribosyltransferase, EC 2.4.2.17
   ATP + 5-Phospho-alpha-D-ribose 1-diphosphate + 2.12465 prot_P60757 -> Diphosphate + 1-(5-Phosphoribosyl)-ATP  (cytosol)
   Genes: hisG

2. Phosphoribosyl-ATP pyrophosphatase, EC 3.6.1.31
   H2O + 1-(5-Phosphoribosyl)-ATP + 0.0120249 prot_P06989 -> H+ + Diphosphate + 1-(5-Phosphoribosyl)-AMP  (cytosol)
   Genes: hisI

3. Phosphoribosyl-AMP cyclohydrolase, EC 3.5.4.19
   H2O + 1-(5-Phosphoribosyl)-AMP + 0.146515 prot_P06989 -> 1-(5-Phosphoribosyl)-5-[(5-phosphoribosylamino)methylideneamino]imidazole-4-carboxamide  (cytosol)
   Genes: hisI

4. 1-(5-phosphoribosyl)-5-[(5-phosphoribosylamino)methylideneamino)imidazole-4-carboxamide isomerase, EC 5.3.1.16
   1-(5-Phosphoribosyl)-5-[(5-phosphoribosylamino)methylideneamino]imidazole-4-carboxamide + 0.863884 prot_P10371 -> 5-[(5-phospho-1-deoxyribulos-1-ylamino)methylideneamino]-1-(5-phosphoribosyl)imidazole-4-carboxamide  (cytosol)
   Genes: hisA

5. Imidazole-glycerol-3-phosphate synthase, EC 4.1.3.-, 2.4.2.-
   L-Glutamine + 5-[(5-phospho-1-deoxyribulos-1-ylamino)methylideneamino]-1-(5-phosphoribosyl)imidazole-4-carboxamide + 0.0595517 prot_P60595 + 0.0782563 prot_P60664 -> 5-Amino-1-(5-Phospho-D-ribosyl)imidazole-4-carboxamide + D-erythro-1-(Imidazol-4-yl)glycerol 3-phosphate + L-Glutamate + H+  (cytosol)
   Genes: hisH and hisF

6. Imidazoleglycerol-phosphate dehydratase, EC 4.2.1.19
   D-erythro-1-(Imidazol-4-yl)glycerol 3-phosphate + 0.0111883 prot_P06987 -> H2O + 3-(Imidazol-4-yl)-2-oxopropyl phosphate  (cytosol)
   Genes: hisB

7. Histidinol-phosphate transaminase, EC 2.6.1.9
   L-Glutamate + 3-(Imidazol-4-yl)-2-oxopropyl phosphate + 0.00352688 prot_P06986 -> 2-Oxoglutarate + L-Histidinol phosphate  (cytosol)
   Genes: hisC

8. Histidinol-phosphatase, EC 3.1.3.15
   H2O + L-Histidinol phosphate + 0.00522819 prot_P06987 -> L-Histidinol + Phosphate  (cytosol)
   Genes: hisB

9. Histidinol dehydrogenase, EC 1.1.1.23
   H2O + L-Histidinol + 2 NAD+ + 0.365952 prot_P06988 -> 3 H+ + L-Histidine + 2 NADH  (cytosol)
   Genes: hisD

10. 1-(5-phosphoribosyl)-5-[(5-phosphoribosylamino)methylideneamino)imidazole-4-carboxamide isomerase (reversible), EC 5.3.1.16
   5-[(5-phospho-1-deoxyribulos-1-ylamino)methylideneamino]-1-(5-phosphoribosyl)imidazole-4-carboxamide + 0.505692 prot_P10371 -> 1-(5-Phosphoribosyl)-5-[(5-phosphoribosylamino)methylideneamino]imidazole-4-carboxamide  (cytosol)
   Genes: hisA

11. Phosphoribosylpyrophosphate synthetase, EC 2.7.6.1
   ATP + Alpha-D-Ribose 5-phosphate + 14.4015 prot_P0A717 -> AMP + H+ + 5-Phospho-alpha-D-ribose 1-diphosphate  (cytosol)
   Genes: prs

12. Phosphoribosylpyrophosphate synthetase (reversible), EC 2.7.6.1
   AMP + H+ + 5-Phospho-alpha-D-ribose 1-diphosphate + 0.0305627 prot_P0A717 -> ATP + Alpha-D-Ribose 5-phosphate  (cytosol)
   Genes: prs

Subsystem: Histidine metabolism